Lactobacillus reuteri strain RC-14 (Tjmoutinho/Lactobacillus): Starch and sucrose metabolism
Organism: Limosilactobacillus reuteri
6 reactions and 5 genes.
The model file names no subsystems; reactions are grouped by the subsystem or pathway that their identifiers have in BiGG, VMH, KEGG or MetaCyc, so a group may be only a fragment of its pathway.

- Phosphate + TRHL <=> D-Glucose + beta-D-Glucose 1-phosphate in the cytosol. alpha,alpha-Trehalose:orthophosphate beta-D-glucosyltransferase (EC 2.4.1.64), encoded by 1598_._370_._peg_._1086.
- Phosphate + Maltose <=> D-Glucose + beta-D-Glucose 1-phosphate in the cytosol. Maltose:phosphate 1-beta-D-glucosyltransferase (EC 2.4.1.8), encoded by 1598_._370_._peg_._1086.
- H2O + Amylotriose <=> D-Glucose + Maltose in the cytosol. Maltodextrin glucosidase (maltotriose) (EC 2.4.1.8, 3.2.1.20), encoded by 1598_._370_._peg_._1499.
- H2O + Maltose => 2 D-Glucose in the cytosol. maltose glucohydrolase (EC 3.2.1.20), encoded by 1598_._370_._peg_._1499 or 1598_._370_._peg_._1575.
- beta-D-Glucose 1-phosphate <=> beta-D-Glucose 6-phosphate in the cytosol. beta-D-Glucose 1-phosphate 1,6-phosphomutase (EC 5.4.2.6), encoded by 1598_._370_._peg_._1087 or 1598_._370_._peg_._1087.
- Phosphate + Sucrose <=> D-Fructose + Glucose-1-phosphate in the cytosol. sucrose:phosphate alpha-D-glucosyltransferase (EC 2.4.1.7), encoded by 1598_._370_._peg_._1896.

Genes: 1598_._370_._peg_._1499, 1598_._370_._peg_._1575, 1598_._370_._peg_._1086, 1598_._370_._peg_._1087, 1598_._370_._peg_._1896